Histidine metabolism in Corynebacterium pseudotuberculosis (strain 1002)
Subsystem of Path2Models BMID000000142221, a genome-scale metabolic model of Corynebacterium pseudotuberculosis (strain 1002). It holds 10 reactions and 12 genes.
The model assigns no subsystems; reactions are grouped by the KEGG pathway of their KEGG reaction, so a group may be only a fragment of its pathway. Arrows are two-way because the pipeline did not curate directions.

reaction | equation | compartment | EC | gene rule | PMID
MNXR55088_i: 1-(5-phospho-D-ribosyl)-ATP:diphosphate phospho-alpha-D-ribosyl-transferase | ATP + 5-phosphoribosyl diphosphate ⇌ diphosphate(3-) + 1-(5-phospho-D-ribosyl)-ATP | intracellular | 2.4.2.17 | Cp1002_1044 | -
MNXR4426_i: Phosphoribosyl-ATP pyrophosphohydrolase | H(+) + diphosphate(3-) + 1-(5-phosphoribosyl)-5'-AMP ⇌ 1-(5-phospho-D-ribosyl)-ATP + H2O | intracellular | 3.6.1.31 | Cp1002_1045 | -
MNXR31722_i: 5-Amino-2-oxopentanoate:2-oxoglutarate aminotransferase | 3-(imidazol-4-yl)-2-oxopropyl phosphate(2-) + L-glutamate ⇌ L-histidinol phosphate(1-) + 2-oxoglutarate | intracellular | 2.6.1.9 | Cp1002_0119 or Cp1002_1358 or Cp1002_1489 | -
MNXR2969_i: L-Histidinol-phosphate phosphohydrolase | L-histidinol(1+) + phosphate ⇌ L-histidinol phosphate(1-) + H2O | intracellular | 3.1.3.15 | Cp1002_0574 | -
MNXR3090_i: D-erythro-1-(Imidazol-4-yl)glycerol 3-phosphate hydro-lyase | 3-(imidazol-4-yl)-2-oxopropyl phosphate(2-) + H2O ⇌ D-erythro-1-(imidazol-4-yl)glycerol 3-phosphate(2-) | intracellular | 4.2.1.19 | Cp1002_1357 | -
MNXR31741_i: R04558 | H(+) + D-erythro-1-(imidazol-4-yl)glycerol 3-phosphate(2-) + 5-amino-1-(5-phospho-D-ribosyl)imidazole-4-carboxamide(2-) + L-glutamate ⇌ 5-[(5-phospho-1-deoxy-D-ribulos-1-ylimino)methylamino]-1-(5-phospho-D-ribosyl)imidazole-4-carboxamide + L-glutamine zwitterion | intracellular | 2.4.2.-, 4.1.3.- | Cp1002_1351 or Cp1002_1354 | -
MNXR4439_i: N-(5'-Phospho-D-ribosylformimino)-5-amino-1- (5''-phospho-D-ribosyl)-4-imidazolecarboxamide ketol-isomerase | 1-(5-phospho-D-ribosyl)-5-[(5-phospho-D-ribosylamino)methylideneamino]imidazole-4-carboxamide(4-) ⇌ 5-[(5-phospho-1-deoxy-D-ribulos-1-ylimino)methylamino]-1-(5-phospho-D-ribosyl)imidazole-4-carboxamide | intracellular | 5.3.1.16 | Cp1002_1353 | -
MNXR4424_i: 1-(5-phospho-D-ribosyl)-AMP 1,6-hydrolase | 1-(5-phospho-D-ribosyl)-5-[(5-phospho-D-ribosylamino)methylideneamino]imidazole-4-carboxamide(4-) ⇌ 1-(5-phosphoribosyl)-5'-AMP + H2O | intracellular | 3.5.4.19 | Cp1002_1350 | -
MNXR59227_i: L-histidinal:NAD+ oxidoreductase | H2O + L-histidinal + NAD(+) ⇌ 2 H(+) + NADH(2-) + L-histidine zwitterion | intracellular | 1.1.1.23 | Cp1002_1359 | -
MNXR58251_i: L-Histidinol:NAD+ oxidoreductase | H(+) + NADH(2-) + L-histidinal ⇌ L-histidinol(1+) + NAD(+) | intracellular | 1.1.1.23 | Cp1002_1359 | -